One subsystem of AGORA2 Blautia nov ERR2230064, a genome-scale metabolic model of Blautia nov ERR2230064, version 2.01: 8 reactions and 8 genes.

- Acetyl-CoA + L-glutamate => N-acetyl-L-glutamate(2-) + Coenzyme A + proton in the cytosol. N-acetylglutamate synthase (EC 2.3.1.1), encoded by ERR2230064.contigs.RAST.CDS.935. MetaNetX MNXR30582.
- N(2)-acetyl-L-ornithine + Water <=> Acetate + Ornithine in the cytosol. Acetylornithine deacetylase, reversible (EC 3.5.1.14, 3.5.1.16), encoded by ERR2230064.contigs.RAST.CDS.2355. MetaNetX MNXR30607.
- Carbamoyl phosphate + Ornithine <=> L-citrulline + proton + hydrogenphosphate in the cytosol. ornithine carbamoyltransferase (EC 2.1.3.3), encoded by ERR2230064.contigs.RAST.CDS.336 or ERR2230064.contigs.RAST.CDS.2357. MetaNetX MNXR51003.
- proton + Ornithine => Carbon dioxide + Putrescine in the cytosol. Ornithine Decarboxylase (EC 4.1.1.17), encoded by ERR2230064.contigs.RAST.CDS.1104. Rhea 22967; KEGG R00670; MetaNetX MNXR102209.
- S-Adenosylmethioninamine + Putrescine => 5-Methylthioadenosine + proton + Spermidine in the cytosol. Spermidine Synthase (EC 2.5.1.16), encoded by ERR2230064.contigs.RAST.CDS.1420. KEGG R01920; MetaNetX MNXR95860.
- 2-acetamido-5-oxopentanoate + Nicotinamide adenine dinucleotide phosphate + hydrogenphosphate <=> N-acetyl-L-gamma-glutamyl phosphate(3-) + proton + Nicotinamide adenine dinucleotide phosphate - reduced in the cytosol. N-acetyl-g-glutamyl-phosphate reductase (EC 1.2.1.38), encoded by ERR2230064.contigs.RAST.CDS.934. MetaNetX MNXR571.
- L-arginine + Water => Ornithine + Urea in the cytosol. Arginase (EC 3.5.3.1), encoded by ERR2230064.contigs.RAST.CDS.1227. Rhea 20572; KEGG R00551; MetaNetX MNXR95945.
- L-Glutamate 5-semialdehyde => 1-Pyrroline-5-carboxylate + Water + proton in the cytosol. L-Glutamate 5-Semialdehyde Dehydratase (Spontaneous), no gene assigned. Rhea 28237; KEGG R03314; MetaNetX MNXR99897.

Subsystem: Urea cycle